One subsystem of 1321369.3 (emmamglass/PATHGENN), a genome-scale metabolic model of Staphylococcus aureus Bmb9393: 3 reactions and 6 genes.
The model file names no subsystems; reactions are grouped by the subsystem or pathway that their identifiers have in BiGG, VMH, KEGG or MetaCyc, so a group may be only a fragment of its pathway.
Gene identifiers with a prefix, such as gsr:GS3922_09205, appear to be sequence matches in KEGG and can belong to other species.

- 3-Fumarylpyruvate + H2O => Fumarate + Pyruvate + H+ in the cytosol. 3-Fumarylpyruvate Fumarylhydrolase (EC 3.7.1.-, 3.7.1.20, 3.7.1.5), encoded by gsr:GS3922_09205.
- 4-Oxobutanoate + Pyruvate <=> 2,4-Dihydroxyhept-2-enedioate in the cytosol. rxn01203 (EC 4.1.2.-), encoded by pol:Bpro_4781.
- 3,4-Dihydroxymandelaldehyde + NADH + H+ <=> 3,4-Dihydroxyphenylethyleneglycol + NAD in the cytosol. 3,4-Dihydroxyphenylglycolaldehyde Reductase (EC 1.1.1.1), encoded by ene:ENT_01630 or sah:SaurJH1_0643 or sar:SAR0150 or reh:H16_B1699.

Subsystem: Tyrosine metabolism